2-Oxocarboxylic acid metabolism - Bacillus sp. 1NLA3E
KEGG pathway baci01210
Organism: Bacillus sp. 1NLA3E (Prokaryotes > Bacteria > Bacilli > Bacillus)
Genes are placed on KEGG's reference pathway by orthology. The organism may not use every step.
Class: Pathway map

Valine/isoleucine biosynthesis, pyruvate => valine / 2-oxobutanoate => isoleucine (module M00019, complete in this genome):
Step 1: Pyruvate => (S)-2-Acetolactate. (S)-2-Acetolactate + CO2 <=> 2 Pyruvate (R00226, EC 2.2.1.6). Catalysed by acetolactate synthase I/II/III large subunit: B1NLA3E_11275, B1NLA3E_16885, B1NLA3E_20185; acetolactate synthase I/III small subunit: ilvH (B1NLA3E_16880).
Step 2: (S)-2-Acetolactate <=> 3-Hydroxy-3-methyl-2-oxobutanoic acid (R05071, EC 1.1.1.86). Catalysed by ketol-acid reductoisomerase: B1NLA3E_16875.
Step 3: 3-Hydroxy-3-methyl-2-oxobutanoic acid => (R)-2,3-Dihydroxy-3-methylbutanoate. (R)-2,3-Dihydroxy-3-methylbutanoate + NADP+ <=> 3-Hydroxy-3-methyl-2-oxobutanoic acid + NADPH + H+ (R04440, EC 1.1.1.86). Catalysed by ketol-acid reductoisomerase: B1NLA3E_16875.
  Alternative to steps 2-3: (S)-2-Acetolactate => (R)-2,3-Dihydroxy-3-methylbutanoate. (R)-2,3-Dihydroxy-3-methylbutanoate + NADP+ <=> (S)-2-Acetolactate + NADPH + H+ (R04439, EC 1.1.1.86). Catalysed by ketol-acid reductoisomerase: B1NLA3E_16875.
Step 4: (R)-2,3-Dihydroxy-3-methylbutanoate => 3-Methyl-2-oxobutanoic acid. (R)-2,3-Dihydroxy-3-methylbutanoate <=> 3-Methyl-2-oxobutanoic acid + H2O (R04441, EC 4.2.1.9). Catalysed by dihydroxy-acid dehydratase: B1NLA3E_10430.
Step 5: 3-Methyl-2-oxobutanoic acid <=> L-Valine. L-Valine + 2-Oxoglutarate <=> 3-Methyl-2-oxobutanoic acid + L-Glutamate (R01214, EC 2.6.1.42). Catalysed by branched-chain amino acid aminotransferase: B1NLA3E_12665.
Step 6: New starting compound: 2-Oxobutanoate => (S)-2-Aceto-2-hydroxybutanoate. Pyruvate + 2-Oxobutanoate <=> (S)-2-Aceto-2-hydroxybutanoate + CO2 (R08648, EC 2.2.1.6). Catalysed by acetolactate synthase I/II/III large subunit: B1NLA3E_11275, B1NLA3E_16885, B1NLA3E_20185; acetolactate synthase I/III small subunit: ilvH.
Step 7: (S)-2-Aceto-2-hydroxybutanoate <=> (R)-3-Hydroxy-3-methyl-2-oxopentanoate (R05069, EC 1.1.1.86). Catalysed by ketol-acid reductoisomerase: B1NLA3E_16875.
Step 8: (R)-3-Hydroxy-3-methyl-2-oxopentanoate => (R)-2,3-Dihydroxy-3-methylpentanoate. (R)-2,3-Dihydroxy-3-methylpentanoate + NADP+ <=> (R)-3-Hydroxy-3-methyl-2-oxopentanoate + NADPH + H+ (R05068, EC 1.1.1.86). Catalysed by ketol-acid reductoisomerase: B1NLA3E_16875.
Step 9: (R)-2,3-Dihydroxy-3-methylpentanoate => (S)-3-Methyl-2-oxopentanoic acid. (R)-2,3-Dihydroxy-3-methylpentanoate <=> (S)-3-Methyl-2-oxopentanoic acid + H2O (R05070, EC 4.2.1.9). Catalysed by dihydroxy-acid dehydratase: B1NLA3E_10430.
Step 10: (S)-3-Methyl-2-oxopentanoic acid <=> L-Isoleucine. L-Isoleucine + 2-Oxoglutarate <=> (S)-3-Methyl-2-oxopentanoic acid + L-Glutamate (R02199, EC 2.6.1.42). Catalysed by branched-chain amino acid aminotransferase: B1NLA3E_12665.

Citrate cycle, first carbon oxidation, oxaloacetate => 2-oxoglutarate (module M00010, complete in this genome):
Step 1: Oxaloacetate + Acetyl-CoA => Citrate. Citrate + CoA <=> Acetyl-CoA + H2O + Oxaloacetate (R00351, EC 2.3.3.5). Catalysed by 2-methylcitrate synthase: B1NLA3E_17155.
Step 2: Citrate => Isocitrate. Citrate <=> cis-Aconitate + H2O (R01325, EC 4.2.1.3). Catalysed by aconitate hydratase A / 2-methylisocitrate dehydratase: B1NLA3E_10615. Then: Isocitrate <=> cis-Aconitate + H2O (R01900, EC 4.2.1.3). Catalysed by aconitate hydratase A / 2-methylisocitrate dehydratase: B1NLA3E_10615. Alternatively: Citrate <=> Isocitrate (R01324, EC 4.2.1.3). Catalysed by aconitate hydratase A / 2-methylisocitrate dehydratase: B1NLA3E_10615.
Step 3: Isocitrate => 2-Oxoglutarate. Isocitrate + NADP+ <=> Oxalosuccinate + NADPH + H+ (R01899, EC 1.1.1.42). Catalysed by isocitrate dehydrogenase: B1NLA3E_17150. Then: Oxalosuccinate <=> 2-Oxoglutarate + CO2 (R00268, EC 1.1.1.42). Catalysed by isocitrate dehydrogenase: B1NLA3E_17150. Alternatively: Isocitrate + NADP+ <=> 2-Oxoglutarate + CO2 + NADPH + H+ (R00267, EC 1.1.1.42). Catalysed by isocitrate dehydrogenase: B1NLA3E_17150.

Ornithine biosynthesis, glutamate => ornithine (module M00028, complete in this genome):
Step 1: L-Glutamate => N-Acetyl-L-glutamate. Acetyl-CoA + L-Glutamate <=> CoA + N-Acetyl-L-glutamate (R00259, EC 2.3.1.1). Catalysed by amino-acid N-acetyltransferase: B1NLA3E_12140; glutamate N-acetyltransferase / amino-acid N-acetyltransferase: argJ (B1NLA3E_04695).
Step 2: N-Acetyl-L-glutamate => N-Acetyl-L-glutamate 5-phosphate. ATP + N-Acetyl-L-glutamate <=> ADP + N-Acetyl-L-glutamate 5-phosphate (R02649, EC 2.7.2.8). Catalysed by acetylglutamate kinase: B1NLA3E_04700.
Step 3: N-Acetyl-L-glutamate 5-phosphate => N-Acetyl-L-glutamate 5-semialdehyde. N-Acetyl-L-glutamate 5-semialdehyde + Orthophosphate + NADP+ <=> N-Acetyl-L-glutamate 5-phosphate + NADPH + H+ (R03443, EC 1.2.1.38). Catalysed by N-acetyl-gamma-glutamyl-phosphate reductase: argC (B1NLA3E_04690).
Step 4: N-Acetyl-L-glutamate 5-semialdehyde => N-Acetylornithine. N-Acetylornithine + 2-Oxoglutarate <=> N-Acetyl-L-glutamate 5-semialdehyde + L-Glutamate (R02283, EC 2.6.1.11). Catalysed by acetylornithine/N-succinyldiaminopimelate aminotransferase: argD (B1NLA3E_04705).
Step 5: N-Acetylornithine => L-Ornithine. N-Acetylornithine + H2O <=> Acetate + L-Ornithine (R00669, EC 3.5.1.16). Catalysed by acetylornithine deacetylase: B1NLA3E_14070. Alternatively: N-Acetylornithine + L-Glutamate <=> L-Ornithine + N-Acetyl-L-glutamate (R02282, EC 2.3.1.35). Catalysed by glutamate N-acetyltransferase / amino-acid N-acetyltransferase: argJ.

Leucine biosynthesis, 2-oxoisovalerate => 2-oxoisocaproate (module M00432, complete in this genome):
Step 1: 3-Methyl-2-oxobutanoic acid + Acetyl-CoA => alpha-Isopropylmalate. alpha-Isopropylmalate + CoA <=> Acetyl-CoA + 3-Methyl-2-oxobutanoic acid + H2O (R01213, EC 2.3.3.13). Catalysed by 2-isopropylmalate synthase: B1NLA3E_16870.
Step 2: alpha-Isopropylmalate => (2R,3S)-3-Isopropylmalate. alpha-Isopropylmalate <=> 2-Isopropylmaleate + H2O (R03968, EC 4.2.1.33). Catalysed by 3-isopropylmalate/(R)-2-methylmalate dehydratase large subunit: B1NLA3E_16860; 3-isopropylmalate/(R)-2-methylmalate dehydratase small subunit: leuD (B1NLA3E_16855). Then: (2R,3S)-3-Isopropylmalate <=> 2-Isopropylmaleate + H2O (R04001, EC 4.2.1.33). Catalysed by 3-isopropylmalate/(R)-2-methylmalate dehydratase large subunit: B1NLA3E_16860; 3-isopropylmalate/(R)-2-methylmalate dehydratase small subunit: leuD.
Step 3: (2R,3S)-3-Isopropylmalate => 4-Methyl-2-oxopentanoate. (2R,3S)-3-Isopropylmalate + NAD+ <=> (2S)-2-Isopropyl-3-oxosuccinate + NADH + H+ (R04426, EC 1.1.1.85). Catalysed by 3-isopropylmalate dehydrogenase: B1NLA3E_16865. Then: 4-Methyl-2-oxopentanoate + CO2 <=> (2S)-2-Isopropyl-3-oxosuccinate (R01652). Non-enzymatic.

Isoleucine biosynthesis, pyruvate => 2-oxobutanoate (module M00535, partly present):
Step 1: Pyruvate => (R)-2-Methylmalate. Reaction R07399. No gene is listed for this step.
Step 2: (R)-2-Methylmalate => 2-Methylmaleate. (R)-2-Methylmalate <=> 2-Methylmaleate + H2O (R03896, EC 4.2.1.35). Catalysed by 3-isopropylmalate/(R)-2-methylmalate dehydratase large subunit: B1NLA3E_16860; 3-isopropylmalate/(R)-2-methylmalate dehydratase small subunit: leuD.
Step 3: 2-Methylmaleate => D-erythro-3-Methylmalate. 2-Methylmaleate + H2O <=> D-erythro-3-Methylmalate (R03898, EC 4.2.1.35). Catalysed by 3-isopropylmalate/(R)-2-methylmalate dehydratase large subunit: B1NLA3E_16860; 3-isopropylmalate/(R)-2-methylmalate dehydratase small subunit: leuD.
Step 4: D-erythro-3-Methylmalate => 2-Oxobutanoate. 2-Oxobutanoate + CO2 + NADH + H+ <=> D-erythro-3-Methylmalate + NAD+ (R00994, EC 1.1.1.85). Catalysed by 3-isopropylmalate dehydrogenase: B1NLA3E_16865.

Further reactions:
  L-Aspartate => 4-Phospho-L-aspartate. ATP + L-Aspartate <=> ADP + 4-Phospho-L-aspartate (R00480, EC 2.7.2.4). Catalysed by aspartate kinase: B1NLA3E_06705, B1NLA3E_10285, B1NLA3E_16955.
  4-Phospho-L-aspartate => L-Aspartate 4-semialdehyde. L-Aspartate 4-semialdehyde + Orthophosphate + NADP+ <=> 4-Phospho-L-aspartate + NADPH + H+ (R02291, EC 1.2.1.11). Catalysed by aspartate-semialdehyde dehydrogenase: B1NLA3E_06700.
  Links 2-Oxoglutarate + L-Phenylalanine and L-Glutamate + Phenylpyruvate. L-Phenylalanine + 2-Oxoglutarate <=> Phenylpyruvate + L-Glutamate (R00694, EC 2.6.1.1). Catalysed by aspartate aminotransferase: B1NLA3E_14650.
  Links 2-Oxoglutarate + L-Tyrosine and L-Glutamate + 3-(4-Hydroxyphenyl)pyruvate. L-Tyrosine + 2-Oxoglutarate <=> 3-(4-Hydroxyphenyl)pyruvate + L-Glutamate (R00734, EC 2.6.1.1). Catalysed by aspartate aminotransferase: B1NLA3E_14650.
  2-Oxoglutarate => Succinyl-CoA. 2 Reduced ferredoxin + Succinyl-CoA + CO2 + 2 H+ <=> 2 Oxidized ferredoxin + 2-Oxoglutarate + CoA (R01197, EC 1.2.7.11, 1.2.7.3). Catalysed by 2-oxoglutarate/2-oxoacid ferredoxin oxidoreductase subunit alpha: B1NLA3E_06820; 2-oxoglutarate/2-oxoacid ferredoxin oxidoreductase subunit beta: B1NLA3E_06825.
  2-Oxoglutarate => Succinyl-CoA. 2-Oxoglutarate + CoA + NAD+ <=> Succinyl-CoA + CO2 + NADH + H+ (R08549, EC 1.2.1.105). Catalysed by dihydrolipoyl dehydrogenase: B1NLA3E_05740, acoL (B1NLA3E_12370), B1NLA3E_15380.
  2-Oxoadipate => Glutaryl-CoA. 2-Oxoadipate + CoA + NAD+ <=> Glutaryl-CoA + CO2 + NADH + H+ (R01933, EC 1.2.1.-). Catalysed by dihydrolipoyl dehydrogenase: B1NLA3E_05740, acoL, B1NLA3E_15380.
  2-Oxoadipate <=> L-2-Aminoadipate. L-2-Aminoadipate + 2-Oxoglutarate <=> 2-Oxoadipate + L-Glutamate (R01939, EC 2.6.1.39). Catalysed by 2-aminoadipate transaminase: B1NLA3E_13330.
  Pyruvate => Acetyl-CoA. Pyruvate + CoA + NAD+ <=> Acetyl-CoA + CO2 + NADH + H+ (R00209, EC 1.2.1.104). Catalysed by pyruvate dehydrogenase E1 component subunit alpha: B1NLA3E_05725; pyruvate dehydrogenase E1 component subunit beta: B1NLA3E_05730; dihydrolipoyl dehydrogenase: B1NLA3E_05740, acoL, B1NLA3E_15380; pyruvate dehydrogenase E2 component (dihydrolipoyllysine-residue acetyltransferase): B1NLA3E_05735, B1NLA3E_12375.
  Pyruvate => Acetyl-CoA. 2 Reduced ferredoxin + Acetyl-CoA + CO2 + 2 H+ <=> 2 Oxidized ferredoxin + Pyruvate + CoA (R01196, EC 1.2.7.1, 1.2.7.11). Catalysed by pyruvate ferredoxin oxidoreductase alpha subunit: B1NLA3E_05260; pyruvate ferredoxin oxidoreductase gamma subunit: B1NLA3E_05255; 2-oxoglutarate/2-oxoacid ferredoxin oxidoreductase subunit alpha: B1NLA3E_06820; 2-oxoglutarate/2-oxoacid ferredoxin oxidoreductase subunit beta: B1NLA3E_06825.
  3-Methyl-2-oxobutanoic acid => 2-Methylpropanoyl-CoA. 3-Methyl-2-oxobutanoic acid + CoA + NAD+ <=> 2-Methylpropanoyl-CoA + CO2 + NADH + H+ (R01210, EC 1.2.1.25). Catalysed by 2-oxoisovalerate dehydrogenase E1 component subunit alpha: B1NLA3E_15375; 2-oxoisovalerate dehydrogenase E1 component subunit beta: B1NLA3E_15370; dihydrolipoyl dehydrogenase: B1NLA3E_05740, acoL, B1NLA3E_15380; 2-oxoisovalerate dehydrogenase E2 component (dihydrolipoyl transacylase): B1NLA3E_15365.
  2-Oxobutanoate => Propanoyl-CoA. 2 Oxidized ferredoxin + 2-Oxobutanoate + CoA <=> 2 Reduced ferredoxin + Propanoyl-CoA + CO2 + 2 H+ (R01199, EC 1.2.7.1). Catalysed by pyruvate ferredoxin oxidoreductase alpha subunit: B1NLA3E_05260; pyruvate ferredoxin oxidoreductase gamma subunit: B1NLA3E_05255.
  2-Oxobutanoate <=> (S)-2-Aminobutanoate. (S)-2-Aminobutanoate + 2-Oxoglutarate <=> 2-Oxobutanoate + L-Glutamate (R10991, EC 2.6.1.42). Catalysed by branched-chain amino acid aminotransferase: B1NLA3E_12665.
  (S)-3-Methyl-2-oxopentanoic acid => (S)-2-Methylbutanoyl-CoA. (S)-3-Methyl-2-oxopentanoic acid + CoA + NAD+ <=> (S)-2-Methylbutanoyl-CoA + CO2 + NADH + H+ (R03171, EC 1.2.1.25). Catalysed by 2-oxoisovalerate dehydrogenase E1 component subunit alpha: B1NLA3E_15375; 2-oxoisovalerate dehydrogenase E1 component subunit beta: B1NLA3E_15370; dihydrolipoyl dehydrogenase: B1NLA3E_05740, acoL, B1NLA3E_15380; 2-oxoisovalerate dehydrogenase E2 component (dihydrolipoyl transacylase): B1NLA3E_15365.
  Oxaloacetate <=> L-Aspartate. L-Aspartate + 2-Oxoglutarate <=> Oxaloacetate + L-Glutamate (R00355, EC 2.6.1.1). Catalysed by aspartate aminotransferase: B1NLA3E_14650.
  alpha-Isopropylmalate => (2R,3S)-3-Isopropylmalate. (2R,3S)-3-Isopropylmalate <=> alpha-Isopropylmalate (R10170, EC 4.2.1.33). Catalysed by 3-isopropylmalate/(R)-2-methylmalate dehydratase large subunit: B1NLA3E_16860; 3-isopropylmalate/(R)-2-methylmalate dehydratase small subunit: leuD.
  (2R,3S)-3-Isopropylmalate => 4-Methyl-2-oxopentanoate. (2R,3S)-3-Isopropylmalate + NAD+ <=> 4-Methyl-2-oxopentanoate + CO2 + NADH + H+ (R10052, EC 1.1.1.85). Catalysed by 3-isopropylmalate dehydrogenase: B1NLA3E_16865.
  4-Methyl-2-oxopentanoate <=> L-Leucine. L-Leucine + 2-Oxoglutarate <=> 4-Methyl-2-oxopentanoate + L-Glutamate (R01090, EC 2.6.1.42). Catalysed by branched-chain amino acid aminotransferase: B1NLA3E_12665.
  4-Methyl-2-oxopentanoate => 3-Methylbutanoyl-CoA. 4-Methyl-2-oxopentanoate + CoA + NAD+ <=> 3-Methylbutanoyl-CoA + CO2 + NADH + H+ (R01651, EC 1.2.1.25). Catalysed by 2-oxoisovalerate dehydrogenase E1 component subunit alpha: B1NLA3E_15375; 2-oxoisovalerate dehydrogenase E1 component subunit beta: B1NLA3E_15370; dihydrolipoyl dehydrogenase: B1NLA3E_05740, acoL, B1NLA3E_15380; 2-oxoisovalerate dehydrogenase E2 component (dihydrolipoyl transacylase): B1NLA3E_15365.
  L-Alanine <=> Pyruvate. L-Alanine + Glyoxylate <=> Pyruvate + Glycine (R00369, EC 2.6.1.-). Catalysed by 2-aminoadipate transaminase: B1NLA3E_13330.
  2-(2'-Methylthio)ethylmalic acid <=> 3-(2'-Methylthio)ethylmalic acid (R08620, EC 4.2.1.170). Catalysed by 3-isopropylmalate/(R)-2-methylmalate dehydratase large subunit: B1NLA3E_16860.
  Links 2-Oxo-5-methylthiopentanoic acid and Homomethionine. 2-Oxo-5-methylthiopentanoic acid + L-Amino acid <=> Homomethionine + 2-Oxo acid (R08622, EC 2.6.1.-). Catalysed by branched-chain amino acid aminotransferase: B1NLA3E_12665.
  2-(3'-Methylthio)propylmalic acid <=> 3-(3'-Methylthio)propylmalic acid (R08624, EC 4.2.1.170). Catalysed by 3-isopropylmalate/(R)-2-methylmalate dehydratase large subunit: B1NLA3E_16860.
  Links 2-Oxo-6-methylthiohexanoic acid and Dihomomethionine. 2-Oxo-6-methylthiohexanoic acid + L-Amino acid <=> Dihomomethionine + 2-Oxo acid (R08626, EC 2.6.1.-). Catalysed by branched-chain amino acid aminotransferase: B1NLA3E_12665.
  2-(4'-Methylthio)butylmalic acid <=> 3-(4'-Methylthio)butylmalic acid (R08628, EC 4.2.1.170). Catalysed by 3-isopropylmalate/(R)-2-methylmalate dehydratase large subunit: B1NLA3E_16860.
  2-(5'-Methylthio)pentylmalic acid <=> 3-(5'-Methylthio)pentylmalic acid (R08634, EC 4.2.1.170). Catalysed by 3-isopropylmalate/(R)-2-methylmalate dehydratase large subunit: B1NLA3E_16860.
  2-(6'-Methylthio)hexylmalic acid <=> 3-(6'-Methylthio)hexylmalic acid (R08641, EC 4.2.1.170). Catalysed by 3-isopropylmalate/(R)-2-methylmalate dehydratase large subunit: B1NLA3E_16860.
  2-(7'-Methylthio)heptylmalic acid <=> 3-(7'-Methylthio)heptylmalic acid (R08645, EC 4.2.1.170). Catalysed by 3-isopropylmalate/(R)-2-methylmalate dehydratase large subunit: B1NLA3E_16860.

Modules complete in this genome:
  Valine/isoleucine biosynthesis, pyruvate => valine / 2-oxobutanoate => isoleucine (M00019)
  Ornithine biosynthesis, glutamate => ornithine (M00028)
  Citrate cycle, first carbon oxidation, oxaloacetate => 2-oxoglutarate (M00010)
  Citrate cycle, second carbon oxidation, 2-oxoglutarate => oxaloacetate (M00011)
  Leucine biosynthesis, 2-oxoisovalerate => 2-oxoisocaproate (M00432)
  Pyruvate oxidation, pyruvate => acetyl-CoA (M00307)
